Transport [c, ce] in Saccharomyces cerevisiae S288C
Subsystem of The Consensus Genome-Scale Metabolic Model of Yeast (hongzhonglu/digital_cell_course), a genome-scale metabolic model of Saccharomyces cerevisiae S288C. It holds 30 reactions and 5 genes.

reaction | equation | compartment | EC | gene rule | PMID
r_1543: (1->3)-beta-D-glucan transport | (1->3)-beta-D-glucan [cell envelope] <-> (1->3)-beta-D-glucan [cytoplasm] | several | - | - | -
r_1684: choline transport | choline [cell envelope] <-> choline [cytoplasm] | several | - | HNM1 [YGL077C] or PNS1 [YOR161C] | -
r_3601: ATP transport, cytoplasm-cell envelope | ATP [cytoplasm] <-> ATP [cell envelope] | several | - | - | -
r_3602: ADP transport, cytoplasm-cell envelope | ADP [cytoplasm] <-> ADP [cell envelope] | several | - | - | -
r_3603: H+ transport, cytoplasm-cell envelope | H+ [cytoplasm] <-> H+ [cell envelope] | several | - | - | -
r_3605: phosphate transport, cytoplasm-cell envelope | phosphate [cytoplasm] <-> phosphate [cell envelope] | several | - | PHO87 [YCR037C] or PHO90 [YJL198W] or PHO84 [YML123C] | -
r_3608: palmitate transport, cell envelope-cytoplasm | palmitate [cell envelope] <-> palmitate [cytoplasm] | several | - | - | -
r_3609: palmitoleate transport, cell envelope-cytoplasm | palmitoleate [cell envelope] <-> palmitoleate [cytoplasm] | several | - | - | -
r_3610: stearate transport, cell envelope-cytoplasm | stearate [cell envelope] <-> stearate [cytoplasm] | several | - | - | -
r_3611: oleate transport, cell envelope-cytoplasm | oleate [cell envelope] <-> oleate [cytoplasm] | several | - | - | -
r_3612: icosanoyl-CoA transport, cell envelope-cytoplasm | icosanoyl-CoA [cell envelope] <-> icosanoyl-CoA [cytoplasm] | several | - | - | -
r_3613: docosanoyl-CoA transport, cell envelope-cytoplasm | docosanoyl-CoA [cell envelope] <-> docosanoyl-CoA [cytoplasm] | several | - | - | -
r_3614: tetracosanoyl-CoA transport, cell envelope-cytoplasm | tetracosanoyl-CoA [cell envelope] <-> tetracosanoyl-CoA [cytoplasm] | several | - | - | -
r_3615: hexacosanoyl-CoA transport, cell envelope-cytoplasm | hexacosanoyl-CoA [cell envelope] <-> hexacosanoyl-CoA [cytoplasm] | several | - | - | -
r_3616: 1-phosphatidyl-1D-myo-inositol 4,5-bisphosphate (1-16:0, 2-16:1) transport, cell envelope-cytoplasm | 1-phosphatidyl-1D-myo-inositol 4,5-bisphosphate (1-16:0, 2-16:1) [cell envelope] <-> 1-phosphatidyl-1D-myo-inositol 4,5-bisphosphate (1-16:0, 2-16:1) [cytoplasm] | several | - | - | -
r_3617: 1-phosphatidyl-1D-myo-inositol 4,5-bisphosphate (1-16:1, 2-16:1) transport, cell envelope-cytoplasm | 1-phosphatidyl-1D-myo-inositol 4,5-bisphosphate (1-16:1, 2-16:1) [cell envelope] <-> 1-phosphatidyl-1D-myo-inositol 4,5-bisphosphate (1-16:1, 2-16:1) [cytoplasm] | several | - | - | -
r_3618: 1-phosphatidyl-1D-myo-inositol 4,5-bisphosphate (1-18:0, 2-16:1) transport, cell envelope-cytoplasm | 1-phosphatidyl-1D-myo-inositol 4,5-bisphosphate (1-18:0, 2-16:1) [cell envelope] <-> 1-phosphatidyl-1D-myo-inositol 4,5-bisphosphate (1-18:0, 2-16:1) [cytoplasm] | several | - | - | -
r_3619: 1-phosphatidyl-1D-myo-inositol 4,5-bisphosphate (1-18:1, 2-16:1) transport, cell envelope-cytoplasm | 1-phosphatidyl-1D-myo-inositol 4,5-bisphosphate (1-18:1, 2-16:1) [cell envelope] <-> 1-phosphatidyl-1D-myo-inositol 4,5-bisphosphate (1-18:1, 2-16:1) [cytoplasm] | several | - | - | -
r_3620: 1-phosphatidyl-1D-myo-inositol 4,5-bisphosphate (1-16:0, 2-18:1) transport, cell envelope-cytoplasm | 1-phosphatidyl-1D-myo-inositol 4,5-bisphosphate (1-16:0, 2-18:1) [cell envelope] <-> 1-phosphatidyl-1D-myo-inositol 4,5-bisphosphate (1-16:0, 2-18:1) [cytoplasm] | several | - | - | -
r_3621: 1-phosphatidyl-1D-myo-inositol 4,5-bisphosphate (1-16:1, 2-18:1) transport, cell envelope-cytoplasm | 1-phosphatidyl-1D-myo-inositol 4,5-bisphosphate (1-16:1, 2-18:1) [cell envelope] <-> 1-phosphatidyl-1D-myo-inositol 4,5-bisphosphate (1-16:1, 2-18:1) [cytoplasm] | several | - | - | -
r_3622: 1-phosphatidyl-1D-myo-inositol 4,5-bisphosphate (1-18:0, 2-18:1) transport, cell envelope-cytoplasm | 1-phosphatidyl-1D-myo-inositol 4,5-bisphosphate (1-18:0, 2-18:1) [cell envelope] <-> 1-phosphatidyl-1D-myo-inositol 4,5-bisphosphate (1-18:0, 2-18:1) [cytoplasm] | several | - | - | -
r_3623: 1-phosphatidyl-1D-myo-inositol 4,5-bisphosphate (1-18:1, 2-18:1) transport, cell envelope-cytoplasm | 1-phosphatidyl-1D-myo-inositol 4,5-bisphosphate (1-18:1, 2-18:1) [cell envelope] <-> 1-phosphatidyl-1D-myo-inositol 4,5-bisphosphate (1-18:1, 2-18:1) [cytoplasm] | several | - | - | -
r_3624: 1-phosphatidyl-1D-myo-inositol 4-phosphate (1-16:0, 2-16:1) transport, cell envelope-cytoplasm | 1-phosphatidyl-1D-myo-inositol 4-phosphate (1-16:0, 2-16:1) [cell envelope] <-> 1-phosphatidyl-1D-myo-inositol 4-phosphate (1-16:0, 2-16:1) [cytoplasm] | several | - | - | -
r_3625: 1-phosphatidyl-1D-myo-inositol 4-phosphate (1-16:1, 2-16:1) transport, cell envelope-cytoplasm | 1-phosphatidyl-1D-myo-inositol 4-phosphate (1-16:1, 2-16:1) [cell envelope] <-> 1-phosphatidyl-1D-myo-inositol 4-phosphate (1-16:1, 2-16:1) [cytoplasm] | several | - | - | -
r_3626: 1-phosphatidyl-1D-myo-inositol 4-phosphate (1-18:0, 2-16:1) transport, cell envelope-cytoplasm | 1-phosphatidyl-1D-myo-inositol 4-phosphate (1-18:0, 2-16:1) [cell envelope] <-> 1-phosphatidyl-1D-myo-inositol 4-phosphate (1-18:0, 2-16:1) [cytoplasm] | several | - | - | -
r_3627: 1-phosphatidyl-1D-myo-inositol 4-phosphate (1-18:1, 2-16:1) transport, cell envelope-cytoplasm | 1-phosphatidyl-1D-myo-inositol 4-phosphate (1-18:1, 2-16:1) [cell envelope] <-> 1-phosphatidyl-1D-myo-inositol 4-phosphate (1-18:1, 2-16:1) [cytoplasm] | several | - | - | -
r_3628: 1-phosphatidyl-1D-myo-inositol 4-phosphate (1-16:0, 2-18:1) transport, cell envelope-cytoplasm | 1-phosphatidyl-1D-myo-inositol 4-phosphate (1-16:0, 2-18:1) [cell envelope] <-> 1-phosphatidyl-1D-myo-inositol 4-phosphate (1-16:0, 2-18:1) [cytoplasm] | several | - | - | -
r_3629: 1-phosphatidyl-1D-myo-inositol 4-phosphate (1-16:1, 2-18:1) transport, cell envelope-cytoplasm | 1-phosphatidyl-1D-myo-inositol 4-phosphate (1-16:1, 2-18:1) [cell envelope] <-> 1-phosphatidyl-1D-myo-inositol 4-phosphate (1-16:1, 2-18:1) [cytoplasm] | several | - | - | -
r_3630: 1-phosphatidyl-1D-myo-inositol 4-phosphate (1-18:0, 2-18:1) transport, cell envelope-cytoplasm | 1-phosphatidyl-1D-myo-inositol 4-phosphate (1-18:0, 2-18:1) [cell envelope] <-> 1-phosphatidyl-1D-myo-inositol 4-phosphate (1-18:0, 2-18:1) [cytoplasm] | several | - | - | -
r_3631: 1-phosphatidyl-1D-myo-inositol 4-phosphate (1-18:1, 2-18:1) transport, cell envelope-cytoplasm | 1-phosphatidyl-1D-myo-inositol 4-phosphate (1-18:1, 2-18:1) [cell envelope] <-> 1-phosphatidyl-1D-myo-inositol 4-phosphate (1-18:1, 2-18:1) [cytoplasm] | several | - | - | -